Organism: Bos taurus
Category: Metabolic

Description:
A triglyceride (TG, triacylglycerol, TAG, or triacylglyceride) is an ester derived from glycerol and three fatty acids. Triglycerides are the main constituents of body fat in humans and other animals, as well as vegetable fat. They are also present in the blood to enable the bidirectional transference of adipose fat and blood glucose from the liver, and are a major component of human skin oils (Wikipedia). De novo biosynthesis of triglycerides is also known as the phosphatidic acid pathway, and it is mainly associated with the liver and adipose tissue. All membrane-localized enzymes are coloured dark green in the image. First, dihydroxyacetone phosphate (or glycerone phosphate) from glycolysis is used by the cytosolic enzyme glycerol-3-phosphate dehydrogenase [NAD(+)] to synthesize sn-glycerol 3-phosphate. Second, the mitochondrial outer membrane enzyme glycerol-3-phosphate acyltransferase esterifies an acyl-group to the sn-1 position of sn-glycerol 3-phosphate to form 1-acyl-sn-glycerol 3-phosphate (lysophosphatidic acid or LPA). The next three steps are localized to the endoplasmic reticulum membrane. The enzyme 1-acyl-sn-glycerol-3-phosphate acyltransferase converts LPA into phosphatidic acid (1,2-diacyl-sn-glycerol 3-phosphate) by esterifying an acyl-group to the sn-2 position of the glycerol backbone. Next, magnesium-dependent phosphatidate phosphatase catalyzes the conversion of phosphatidic acid into diacylglycerol. Last, the enzyme diacylglycerol O-acyltransferase synthesizes triacylglycerol from diacylglycerol and a fatty acyl-CoA.

Steps:
1. NADH + Dihydroxyacetone phosphate + Hydrogen Ion => NAD + Glycerol 3-phosphate; catalyst: Glycerol-3-phosphate dehydrogenase [NAD(+)], cytoplasmic (GPD1)
2. Heneicosanoyl-CoA + Glycerol 3-phosphate => Coenzyme A + LPA(21:0/0:0); catalyst: Dihydroxyacetone phosphate acyltransferase (GNPAT)
3. Transport: LPA(21:0/0:0) [Mitochondrial Outer Membrane] => LPA(21:0/0:0) [Endoplasmic Reticulum Membrane]
4. Anteisotridecanoyl-CoA + LPA(21:0/0:0) => Coenzyme A + PA(21:0/a-13:0); catalyst: 1-acyl-sn-glycerol-3-phosphate acyltransferase alpha (AGPAT1)
5. Water + PA(21:0/a-13:0) => DG(21:0/a-13:0/0:0) + Phosphate; catalyst: Lipin 1 (LPIN1)
6. DG(21:0/a-13:0/0:0) + Isoheptadecanoyl-CoA => Coenzyme A + TG(21:0/a-13:0/i-17:0); catalyst: Diacylglycerol O-acyltransferase 1 (DGAT1)

Linked pathways:
Glycolysis via Dihydroxyacetone phosphate

Proteins:
Glycerol-3-phosphate dehydrogenase [NAD(+)], cytoplasmic (GPD1, Q5EA88); Dihydroxyacetone phosphate acyltransferase (GNPAT, A4IF87); Lipin 1 (LPIN1, E1BPE8); Diacylglycerol O-acyltransferase 1 (DGAT1, Q8MK44); 1-acyl-sn-glycerol-3-phosphate acyltransferase alpha (AGPAT1, Q95JH2)

Metabolites:
Anteisotridecanoyl-CoA; Coenzyme A; DG(21:0/a-13:0/0:0); Dihydroxyacetone phosphate; Glycerol 3-phosphate; Heneicosanoyl-CoA; Hydrogen Ion; Isoheptadecanoyl-CoA; LPA(21:0/0:0); NAD; NADH; PA(21:0/a-13:0); Phosphate; TG(21:0/a-13:0/i-17:0); Water

Pathway: De Novo Triacylglycerol Biosynthesis TG(21:0/a-13:0/i-17:0) (SMP0109617, PW110660)